Carotenoid biosynthesis - Rhizobium etli bv. phaseoli IE4803
KEGG pathway rep00906
Organism: Rhizobium etli bv. phaseoli IE4803 (Prokaryotes > Bacteria > Alphaproteobacteria > Rhizobium)
Derived from the reference map by orthology, which does not show that the pathway is active here.
Class: Metabolism > Metabolism of terpenoids and polyketides

## Reactions
  Geranylgeranyl diphosphate => Prephytoene diphosphate. 2 Geranylgeranyl diphosphate <=> Diphosphate + Prephytoene diphosphate (R02065, EC 2.5.1.32). Catalysed by 15-cis-phytoene synthase: IE4803_CH01866.
  Prephytoene diphosphate => 15-cis-Phytoene. Prephytoene diphosphate <=> Diphosphate + 15-cis-Phytoene (R04218, EC 2.5.1.32). Catalysed by 15-cis-phytoene synthase: IE4803_CH01866.
  Prephytoene diphosphate => 15-cis-Phytoene. Prephytoene diphosphate <=> all-trans-Phytoene + Diphosphate (R07270, EC 2.5.1.32). Catalysed by 15-cis-phytoene synthase: IE4803_CH01866.
